LUCA_anabolism (jnsturgis/LUCA_model): Thiamine metabolism
Organism: an organism or community that the file does not name
11 reactions.
The model file names no subsystems; reactions are grouped by the subsystem or pathway that their identifiers have in BiGG, VMH, KEGG or MetaCyc, so a group may be only a fragment of its pathway.

1. KEGG R05636, EC 2.2.1.7
   Pyruvate + D-Glyceraldehyde 3-phosphate -> 1-Deoxy-D-xylulose 5-phosphate + CO2  (compartment i)

2. KEGG R10247, EC 2.8.1.10
   1-Deoxy-D-xylulose 5-phosphate + Iminoglycine + Thiocarboxy-[sulfur-carrier protein] <-> 2-[(2R,5Z)-2-Carboxy-4-methylthiazol-5(2H)-ylidene]ethyl phosphate + Sulfur-carrier protein + 2 H2O  (compartment i)

3. KEGG R07459, EC 2.7.7.73
   Sulfur-carrier protein + ATP <-> Adenylyl-[sulfur-carrier protein] + Diphosphate  (compartment i)

4. KEGG R07461, EC 2.8.1.4
   [Enzyme]-S-sulfanylcysteine + Adenylyl-[sulfur-carrier protein] + Reduced ferredoxin <-> AMP + Thiocarboxy-[sulfur-carrier protein] + [Enzyme]-cysteine + Oxidized ferredoxin  (compartment i)

5. KEGG R07460, EC 2.8.1.7
   [Enzyme]-cysteine + L-Cysteine <-> [Enzyme]-S-sulfanylcysteine + L-Alanine  (compartment i)

6. KEGG R09977, EC 5.3.99.10
   2-[(2R,5Z)-2-Carboxy-4-methylthiazol-5(2H)-ylidene]ethyl phosphate <-> 2-(2-Carboxy-4-methylthiazol-5-yl)ethyl phosphate  (compartment i)

7. KEGG R10712, EC 2.5.1.3
   4-Amino-5-hydroxymethyl-2-methylpyrimidine diphosphate + 2-(2-Carboxy-4-methylthiazol-5-yl)ethyl phosphate + H+ -> Thiamin monophosphate + Diphosphate + CO2  (compartment i)

8. KEGG R00617, EC 2.7.4.16
   ATP + Thiamin monophosphate -> ADP + Thiamin diphosphate  (compartment i)

9. KEGG R10246, EC 4.1.99.19
   L-Tyrosine + S-Adenosyl-L-methionine + Reduced acceptor <-> Iminoglycine + 4-Cresol + 5'-Deoxyadenosine + L-Methionine + Acceptor  (compartment i)

10. KEGG R03472, EC 4.1.99.17
   Aminoimidazole ribotide + S-Adenosyl-L-methionine <-> 4-Amino-2-methyl-5-(phosphooxymethyl)pyrimidine + 5'-Deoxyadenosine + L-Methionine + Formate + CO  (compartment i)

11. KEGG R04509, EC 2.7.4.7
   ATP + 4-Amino-2-methyl-5-(phosphooxymethyl)pyrimidine <-> ADP + 4-Amino-5-hydroxymethyl-2-methylpyrimidine diphosphate  (compartment i)